One subsystem of AGORA2 Staphylococcus aureus M1565, a genome-scale metabolic model of Staphylococcus aureus M1565, version 2.01: 6 reactions and 7 genes.

1. N-acetylglutamate synthase, EC 2.3.1.1
   Acetyl-CoA + L-glutamate → N-acetyl-L-glutamate(2-) + Coenzyme A + proton  (cytosol)
   Genes: 1158505.3.1122_19_1.peg or 1158505.3.1122_19_1.peg

2. Acetylornithine deacetylase, reversible, EC 3.5.1.14, 3.5.1.16
   N(2)-acetyl-L-ornithine + Water ⇌ Acetate + Ornithine  (cytosol)
   Genes: 1158505.3.1124.peg or 1158505.3.1842_8.peg

3. ornithine carbamoyltransferase, EC 2.1.3.3
   Carbamoyl phosphate + Ornithine ⇌ L-citrulline + proton + hydrogenphosphate  (cytosol)
   Genes: 1158505.3.2091_21.peg or 1158505.3.876_21.peg

4. N-acetyl-g-glutamyl-phosphate reductase, EC 1.2.1.38
   2-acetamido-5-oxopentanoate + Nicotinamide adenine dinucleotide phosphate + hydrogenphosphate ⇌ N-acetyl-L-gamma-glutamyl phosphate(3-) + proton + Nicotinamide adenine dinucleotide phosphate - reduced  (cytosol)
   Genes: 1158505.3.1121.peg

5. Arginase, EC 3.5.3.1
   L-arginine + Water → Ornithine + Urea  (cytosol)
   Genes: UEQ_RS06265

6. Spermidine Synthase, EC 2.5.1.16
   S-Adenosylmethioninamine + Putrescine → 5-Methylthioadenosine + proton + Spermidine  (cytosol)

Genes: 1158505.3.1122_19_1.peg, 1158505.3.1124.peg, 1158505.3.1842_8.peg, 1158505.3.1121.peg, UEQ_RS06265, 1158505.3.2091_21.peg, 1158505.3.876_21.peg

Subsystem: Urea cycle